Cardiolipin Biosynthesis CL(10:0/a-15:0/18:0/22:0) (SMP0601543)

Organism: Rattus norvegicus
Category: Metabolite Pathway / Metabolic
Propagated by homology from SMP0179641

Summary
Cardiolipin (CL) is an important component of the inner mitochondrial membrane where it constitutes about 20% of the total lipid composition. It is essential for the optimal function of numerous enzymes that are involved in mitochondrial energy metabolism (Wikipedia). Cardiolipin biosynthesis occurs mainly in the mitochondria, but there also exists an alternative synthesis route for CDP-diacylglycerol that takes place in the endoplasmic reticulum. This second route may supplement this pathway. All membrane-localized enzymes are coloured dark green in the image. First, dihydroxyacetone phosphate (or glycerone phosphate) from glycolysis is used by the cytosolic enzyme glycerol-3-phosphate dehydrogenase [NAD(+)] to synthesize sn-glycerol 3-phosphate. Second, the mitochondrial outer membrane enzyme glycerol-3-phosphate acyltransferase esterifies an acyl-group to the sn-1 position of sn-glycerol 3-phosphate to form 1-acyl-sn-glycerol 3-phosphate (lysophosphatidic acid or LPA). Third, the enzyme 1-acyl-sn-glycerol-3-phosphate acyltransferase converts LPA into phosphatidic acid (PA or 1,2-diacyl-sn-glycerol 3-phosphate) by esterifying an acyl-group to the sn-2 position of the glycerol backbone. PA is then transferred to the inner mitochondrial membrane to continue cardiolipin synthesis. Fourth, magnesium-dependent phosphatidate cytidylyltransferase catalyzes the conversion of PA into CDP-diacylglycerol. Fifth, CDP-diacylglycerol--glycerol-3-phosphate 3-phosphatidyltransferase synthesizes phosphatidylglycerophosphate (PGP). Sixth, phosphatidylglycerophosphatase and protein-tyrosine phosphatase dephosphorylates PGP to form phosphatidylglycerol (PG). Last, cardiolipin synthase catalyzes the synthesis of cardiolipin by transferring a phosphatidyl group from a second CDP-diacylglycerol to PG. It requires a divalent metal cation cofactor.

References
PMID 15057822, PMID 22673903, PMID 15489334, PMID 15632090